A KEGG organism pathway
Organism: Bifidobacterium bifidum PRL2010 (Prokaryotes > Bacteria > Actinomycetota > Bifidobacterium)
Genes are placed on KEGG's reference pathway by orthology. The organism may not use every step.

Reaction sequence 1 (genes listed for only part of it)
1) Phosphoenolpyruvate + D-Erythrose 4-phosphate => 2-Dehydro-3-deoxy-D-arabino-heptonate 7-phosphate. Phosphoenolpyruvate + D-Erythrose 4-phosphate + H2O <=> 2-Dehydro-3-deoxy-D-arabino-heptonate 7-phosphate + Orthophosphate (R01826, EC 2.5.1.54). Catalysed by 3-deoxy-7-phosphoheptulonate synthase: aroG1 (BBPR_1607), aroG2 (BBPR_1610).
2) 2-Dehydro-3-deoxy-D-arabino-heptonate 7-phosphate => 3-Dehydroquinate. 2-Dehydro-3-deoxy-D-arabino-heptonate 7-phosphate <=> 3-Dehydroquinate + Orthophosphate (R03083, EC 4.2.3.4). Catalysed by shikimate kinase / 3-dehydroquinate synthase: aroB (BBPR_0806).
3) 3-Dehydroquinate <=> 3-Dehydroshikimate. 3-Dehydroquinate <=> 3-Dehydroshikimate + H2O (R03084, EC 4.2.1.10). Catalysed by 3-dehydroquinate dehydratase II: aroQ (BBPR_0807).
4) 3-Dehydroshikimate <=> Shikimate. Reaction R02413. No gene is listed for this step.
5) Shikimate => Shikimate 3-phosphate. ATP + Shikimate <=> ADP + Shikimate 3-phosphate (R02412, EC 2.7.1.71). Catalysed by shikimate kinase / 3-dehydroquinate synthase: aroB.
6) Shikimate 3-phosphate <=> 5-O-(1-Carboxyvinyl)-3-phosphoshikimate. Phosphoenolpyruvate + Shikimate 3-phosphate <=> Orthophosphate + 5-O-(1-Carboxyvinyl)-3-phosphoshikimate (R03460, EC 2.5.1.19). Catalysed by 3-phosphoshikimate 1-carboxyvinyltransferase: aroA (BBPR_0757).
7) 5-O-(1-Carboxyvinyl)-3-phosphoshikimate => Chorismate. 5-O-(1-Carboxyvinyl)-3-phosphoshikimate <=> Chorismate + Orthophosphate (R01714, EC 4.2.3.5). Catalysed by chorismate synthase: aroC (BBPR_0805).

Reaction sequence 2
1) Chorismate <=> Prephenate (R01715, EC 5.4.99.5). Catalysed by chorismate mutase: tyrA1 (BBPR_1667); chorismate mutase / prephenate dehydratase: pheA (BBPR_0605).
2) Prephenate => Phenylpyruvate. Prephenate <=> Phenylpyruvate + H2O + CO2 (R01373, EC 4.2.1.51). Catalysed by chorismate mutase / prephenate dehydratase: pheA.
3) Phenylpyruvate <=> L-Phenylalanine. L-Phenylalanine + 2-Oxoglutarate <=> Phenylpyruvate + L-Glutamate (R00694, EC 2.6.1.1, 2.6.1.9). Catalysed by aspartate aminotransferase: aspC (BBPR_0257); histidinol-phosphate aminotransferase: hisC (BBPR_0525); aspartate aminotransferase: BBPR_0291.

Reaction sequence 3
1) Chorismate <=> Prephenate. Reaction R01715 (tyrA1, pheA), as in step 1 of reaction sequence 2.
2) Prephenate <=> 3-(4-Hydroxyphenyl)pyruvate. Prephenate + NAD+ <=> 3-(4-Hydroxyphenyl)pyruvate + CO2 + NADH + H+ (R01728, EC 1.3.1.12). Catalysed by prephenate dehydrogenase: tyrA (BBPR_0606).
3) 3-(4-Hydroxyphenyl)pyruvate <=> L-Tyrosine. L-Tyrosine + 2-Oxoglutarate <=> 3-(4-Hydroxyphenyl)pyruvate + L-Glutamate (R00734, EC 2.6.1.1, 2.6.1.9). Catalysed by aspartate aminotransferase: aspC; histidinol-phosphate aminotransferase: hisC; aspartate aminotransferase: BBPR_0291.

Further reactions
* Chorismate => Anthranilate. Chorismate + Ammonia <=> Anthranilate + Pyruvate + H2O (R00985, EC 4.1.3.27). Catalysed by anthranilate synthase component I: trpE (BBPR_1059).
* Chorismate => Anthranilate. Chorismate + L-Glutamine <=> Anthranilate + Pyruvate + L-Glutamate (R00986, EC 4.1.3.27). Catalysed by anthranilate synthase component I: trpE.
* Anthranilate <=> N-(5-Phospho-D-ribosyl)anthranilate. N-(5-Phospho-D-ribosyl)anthranilate + Diphosphate <=> Anthranilate + 5-Phospho-alpha-D-ribose 1-diphosphate (R01073, EC 2.4.2.18). Catalysed by anthranilate phosphoribosyltransferase: trpD (BBPR_1265).
* N-(5-Phospho-D-ribosyl)anthranilate <=> 1-(2-Carboxyphenylamino)-1-deoxy-D-ribulose 5-phosphate (R03509, EC 5.3.1.24). Catalysed by phosphoribosyl isomerase A: hisA (BBPR_0529).
* Indoleglycerol phosphate <=> L-Tryptophan. L-Serine + Indoleglycerol phosphate <=> L-Tryptophan + D-Glyceraldehyde 3-phosphate + H2O (R02722, EC 4.2.1.20). Catalysed by tryptophan synthase alpha chain: trpA (BBPR_1000); tryptophan synthase beta chain: trpBC (BBPR_1001).
* L-Arogenate => L-Phenylalanine. L-Arogenate <=> L-Phenylalanine + H2O + CO2 (R00691, EC 4.2.1.51). Catalysed by chorismate mutase / prephenate dehydratase: pheA.
* Indoleglycerol phosphate <=> Indole. Indoleglycerol phosphate <=> Indole + D-Glyceraldehyde 3-phosphate (R02340, EC 4.2.1.20). Catalysed by tryptophan synthase alpha chain: trpA; tryptophan synthase beta chain: trpBC.
* Indole => L-Tryptophan. L-Serine + Indole <=> L-Tryptophan + H2O (R00674, EC 4.2.1.20). Catalysed by tryptophan synthase alpha chain: trpA; tryptophan synthase beta chain: trpBC.

Name of this pathway: Phenylalanine, tyrosine and tryptophan biosynthesis - Bifidobacterium bifidum PRL2010
KEGG pathway bbp00400
Class: Metabolism > Amino acid metabolism
